Arachidonic acid metabolism in an organism or community that the file does not name
Subsystem of Skeletal Muscle ['T3(81385)'] (ACabbia/tissueModels-distance), a genome-scale metabolic model of an organism or community that the file does not name. It holds 12 reactions and 7 genes.
The model file names no subsystems; reactions are grouped by the subsystem or pathway that their identifiers have in BiGG, VMH, KEGG or MetaCyc, so a group may be only a fragment of its pathway.

1. RE1952
   5(S),6(S)-epoxy-15(R)-hydroxyeicosatetraenoate + H2O <=> 15-epi-lipoxin A4  (endoplasmic reticulum)
   Genes: HGNC:3401

2. RE1956
   5(S),6(S)-epoxy-15(R)-hydroxyeicosatetraenoate + H2O <=> 15-epi-lipoxin B4  (endoplasmic reticulum)
   Genes: HGNC:3401

3. RE3038
   5(S),6(S)-epoxy-15(S)-hydroxy-7E,9E,11Z,13E-eicosatetraenoic acid anion + H2O <=> lipoxin B4  (endoplasmic reticulum)
   Genes: HGNC:3401

4. RE3040
   5(S),6(S)-epoxy-15(S)-hydroxy-7E,9E,11Z,13E-eicosatetraenoic acid anion + H2O <=> lipoxin A4  (endoplasmic reticulum)
   Genes: HGNC:3401

5. RE3470
   leukotriene B4(1-) + NADP(3-) <=> 5-oxo-12(S)-hydroxy-eicosa-6E,8Z,10E,14Z-tetraenoate + H+ + NADPH(4-)  (mitochondrion)
   Genes: HGNC:16985

6. RE3476
   5(S)-HETE + NADP(3-) <=> 5-oxo-(6E,8Z,11Z,14Z)-eicosatetraenoic acid + H+ + NADPH(4-)  (mitochondrion)
   Genes: HGNC:16985

7. RE3470
   leukotriene B4(1-) + NADP(3-) <=> 5-oxo-12(S)-hydroxy-eicosa-6E,8Z,10E,14Z-tetraenoate + H+ + NADPH(4-)  (peroxisome)
   Genes: HGNC:16985

8. RE3476
   5(S)-HETE + NADP(3-) <=> 5-oxo-(6E,8Z,11Z,14Z)-eicosatetraenoic acid + H+ + NADPH(4-)  (peroxisome)
   Genes: HGNC:16985

9. RE3519, EC 3.3.2.7
   (5Z,9E,14Z)-(8xi,11R,12S)-11,12-epoxy-8-hydroxyicosa-5,9,14-trienoate + H2O <=> (5Z,9E,12S,14Z)-8,11,12-trihydroxyicosa-5,9,14-trienoate  (endoplasmic reticulum)
   Genes: HGNC:3401

10. RE3521
   (5Z,9E,14Z)-(8xi,11R,12S)-11,12-epoxy-8-hydroxyicosa-5,9,14-trienoate + glutathionate(1-) <=> hepoxilin A3-C  (mitochondrion)
   Genes: HGNC:16906 or HGNC:4643 or HGNC:7061

11. RE3521
   (5Z,9E,14Z)-(8xi,11R,12S)-11,12-epoxy-8-hydroxyicosa-5,9,14-trienoate + glutathionate(1-) <=> hepoxilin A3-C  (endoplasmic reticulum)
   Genes: HGNC:7061 or HGNC:7063 or HGNC:7064

12. RE3521
   (5Z,9E,14Z)-(8xi,11R,12S)-11,12-epoxy-8-hydroxyicosa-5,9,14-trienoate + glutathionate(1-) <=> hepoxilin A3-C  (peroxisome)
   Genes: HGNC:16906